Pathway: Metabolic pathways - Aromatoleum bremense (part 4 of 8)
KEGG pathway abre01100
Organism: Aromatoleum bremense (Prokaryotes > Bacteria > Betaproteobacteria > Aromatoleum)
Genes are placed on KEGG's reference pathway by orthology. The organism may not use every step.

[Tyrosine biosynthesis, chorismate => HPP => tyrosine (module M00025, complete in this genome)]
(3) 3-(4-Hydroxyphenyl)pyruvate <=> L-Tyrosine. L-Tyrosine + 2-Oxoglutarate <=> 3-(4-Hydroxyphenyl)pyruvate + L-Glutamate (R00734, EC 2.6.1.57, 2.6.1.9). Catalysed by histidinol-phosphate aminotransferase: hisC1, hisC2; aromatic-amino-acid transaminase: pbN1_03320, pat.

[Proline biosynthesis, glutamate => proline (module M00015, complete in this genome)]
(1) L-Glutamate <=> L-Glutamyl 5-phosphate. ATP + L-Glutamate <=> ADP + L-Glutamyl 5-phosphate (R00239, EC 2.7.2.11). Catalysed by glutamate 5-kinase: proB (pbN1_29880).
(2) L-Glutamyl 5-phosphate <=> L-Glutamate 5-semialdehyde. L-Glutamate 5-semialdehyde + Orthophosphate + NADP+ <=> L-Glutamyl 5-phosphate + NADPH + H+ (R03313, EC 1.2.1.41). Catalysed by glutamate-5-semialdehyde dehydrogenase: proA (pbN1_29140).
(3) L-Glutamate 5-semialdehyde <=> (S)-1-Pyrroline-5-carboxylate. L-Glutamate 5-semialdehyde <=> (S)-1-Pyrroline-5-carboxylate + H2O (R03314). Non-enzymatic.
(4) (S)-1-Pyrroline-5-carboxylate <=> L-Proline. L-Proline + NADP+ <=> (S)-1-Pyrroline-5-carboxylate + NADPH + H+ (R01251, EC 1.5.1.2). Catalysed by pyrroline-5-carboxylate reductase: proC (pbN1_25540).

[UDP-Glc biosynthesis, Glc => UDP-Glc (module M00549, complete in this genome)]
(1) alpha-D-Glucose <=> alpha-D-Glucose 6-phosphate. Reaction R01786 (glk), as in step 1 of module M00001.
(2) alpha-D-Glucose 6-phosphate <=> D-Glucose 1-phosphate. D-Glucose 1-phosphate <=> alpha-D-Glucose 6-phosphate (R00959, EC 5.4.2.2). Catalysed by phosphomannomutase / phosphoglucomutase: pgm (pbN1_09480).
(3) D-Glucose 1-phosphate <=> UDP-glucose. UTP + D-Glucose 1-phosphate <=> Diphosphate + UDP-glucose (R00289, EC 2.7.7.9). Catalysed by UTP--glucose-1-phosphate uridylyltransferase: galU (pbN1_39190).

[Assimilatory nitrate reduction, nitrate => ammonia (module M00531, complete in this genome)]
(1) Nitrate <=> Nitrite. Reaction R00798 (ebdA, narG, narH, narB, narI), as in step 1 of module M00529.
(2) Nitrite <=> Ammonia. Ammonia + 3 NAD+ + 2 H2O <=> Nitrite + 3 NADH + 3 H+ (R00787, EC 1.7.1.4). Catalysed by nitrite reductase [NAD(P)H] small subunit: nirD (pbN1_10760); nitrite reductase [NAD(P)H] large subunit: nirB (pbN1_10770). Alternatively: Ammonia + 3 NADP+ + 2 H2O <=> Nitrite + 3 NADPH + 3 H+ (R00789, EC 1.7.1.4). Catalysed by nitrite reductase [NAD(P)H] small subunit: nirD; nitrite reductase [NAD(P)H] large subunit: nirB.

[Pyruvate oxidation, pyruvate => acetyl-CoA (module M00307, complete in this genome)]
(1) Pyruvate + Thiamin diphosphate => 2-(alpha-Hydroxyethyl)thiamine diphosphate. Pyruvate + Thiamin diphosphate <=> 2-(alpha-Hydroxyethyl)thiamine diphosphate + CO2 (R00014, EC 1.2.4.1, 2.2.1.6). Catalysed by pyruvate dehydrogenase E1 component subunit alpha: pdhA2 (pbN1_39700); pyruvate dehydrogenase E1 component subunit beta: pdhB2 (pbN1_39710); pyruvate dehydrogenase E1 component: aceE (pbN1_31940); acetolactate synthase I/II/III large subunit: ilvB, ilvI; acetolactate synthase I/III small subunit: ilvN, ilvH.
(2) 2-(alpha-Hydroxyethyl)thiamine diphosphate + Enzyme N6-(lipoyl)lysine <=> [Dihydrolipoyllysine-residue acetyltransferase] S-acetyldihydrolipoyllysine + Thiamin diphosphate (R03270, EC 1.2.4.1). Catalysed by pyruvate dehydrogenase E1 component subunit alpha: pdhA2; pyruvate dehydrogenase E1 component subunit beta: pdhB2; pyruvate dehydrogenase E1 component: aceE.
(3) [Dihydrolipoyllysine-residue acetyltransferase] S-acetyldihydrolipoyllysine => Acetyl-CoA + Enzyme N6-(dihydrolipoyl)lysine. Acetyl-CoA + Enzyme N6-(dihydrolipoyl)lysine <=> CoA + [Dihydrolipoyllysine-residue acetyltransferase] S-acetyldihydrolipoyllysine (R02569, EC 2.3.1.12). Catalysed by pyruvate dehydrogenase E2 component (dihydrolipoyllysine-residue acetyltransferase): aceF (pbN1_31930), pdhC2 (pbN1_39720).
Alternative to steps 1-3: Pyruvate <=> Acetyl-CoA. Pyruvate + CoA + NAD+ <=> Acetyl-CoA + CO2 + NADH + H+ (R00209, EC 1.2.1.104). Catalysed by pyruvate dehydrogenase E1 component subunit alpha: pdhA2; pyruvate dehydrogenase E1 component subunit beta: pdhB2; pyruvate dehydrogenase E1 component: aceE; dihydrolipoyl dehydrogenase: lpdA1, lpdA2; pyruvate dehydrogenase E2 component (dihydrolipoyllysine-residue acetyltransferase): aceF, pdhC2. Alternatively: 2 Reduced ferredoxin + Acetyl-CoA + CO2 + 2 H+ <=> 2 Oxidized ferredoxin + Pyruvate + CoA (R01196, EC 1.2.7.11). Catalysed by 2-oxoglutarate/2-oxoacid ferredoxin oxidoreductase subunit alpha: pbN1_02360, korA1, korA2, korA3; 2-oxoglutarate/2-oxoacid ferredoxin oxidoreductase subunit beta: korB1, korB2, korB3.
(4) Enzyme N6-(dihydrolipoyl)lysine <=> Enzyme N6-(lipoyl)lysine. Reaction R07618 (lpdA1, lpdA2), as in step 6 of module M00009.

[Phosphatidylcholine (PC) biosynthesis, PE => PC (module M00091, complete in this genome)]
(1) Phosphatidylethanolamine <=> Phosphatidyl-N-methylethanolamine. S-Adenosyl-L-methionine + Phosphatidylethanolamine <=> S-Adenosyl-L-homocysteine + Phosphatidyl-N-methylethanolamine (R02056, EC 2.1.1.17). Catalysed by phosphatidylethanolamine/phosphatidyl-N-methylethanolamine N-methyltransferase: pbN1_40990.
(2) Phosphatidyl-N-methylethanolamine <=> Phosphatidyl-N-dimethylethanolamine. S-Adenosyl-L-methionine + Phosphatidyl-N-methylethanolamine <=> S-Adenosyl-L-homocysteine + Phosphatidyl-N-dimethylethanolamine (R03424, EC 2.1.1.71). Catalysed by phosphatidylethanolamine/phosphatidyl-N-methylethanolamine N-methyltransferase: pbN1_40990.
(3) Phosphatidyl-N-dimethylethanolamine <=> Phosphatidylcholine. S-Adenosyl-L-methionine + Phosphatidyl-N-dimethylethanolamine <=> S-Adenosyl-L-homocysteine + Phosphatidylcholine (R01320, EC 2.1.1.71). Catalysed by phosphatidylethanolamine/phosphatidyl-N-methylethanolamine N-methyltransferase: pbN1_40990.

[Phosphatidylethanolamine (PE) biosynthesis, PA => PS => PE (module M00093, complete in this genome)]
(1) Phosphatidate <=> CDP-diacylglycerol. CTP + Phosphatidate <=> Diphosphate + CDP-diacylglycerol (R01799, EC 2.7.7.41). Catalysed by phosphatidate cytidylyltransferase: pbN1_35960.
(2) CDP-diacylglycerol <=> Phosphatidylserine. CDP-diacylglycerol + L-Serine <=> CMP + Phosphatidylserine (R01800, EC 2.7.8.8). Catalysed by CDP-diacylglycerol---serine O-phosphatidyltransferase: pssA (pbN1_33600).
(3) Phosphatidylserine <=> Phosphatidylethanolamine. Phosphatidylserine <=> Phosphatidylethanolamine + CO2 (R02055, EC 4.1.1.65). Catalysed by phosphatidylserine decarboxylase: psd (pbN1_33610).

[Arginine biosynthesis, ornithine => arginine (module M00844, complete in this genome)]
(1) Carbamoyl phosphate + L-Ornithine <=> L-Citrulline. Carbamoyl phosphate + L-Ornithine <=> Orthophosphate + L-Citrulline (R01398, EC 2.1.3.3). Catalysed by ornithine carbamoyltransferase: argF (pbN1_05230).
(2) L-Citrulline + L-Aspartate <=> N-(L-Arginino)succinate. ATP + L-Citrulline + L-Aspartate <=> AMP + Diphosphate + N-(L-Arginino)succinate (R01954, EC 6.3.4.5). Catalysed by argininosuccinate synthase: argG (pbN1_05220).
(3) N-(L-Arginino)succinate <=> L-Arginine + Fumarate. N-(L-Arginino)succinate <=> Fumarate + L-Arginine (R01086, EC 4.3.2.1). Catalysed by argininosuccinate lyase: argH (pbN1_10490).

[GDP-Man biosynthesis, Fru-6P => GDP-Man (module M01000, complete in this genome)]
(1) D-Fructose 6-phosphate <=> D-Mannose 6-phosphate. D-Mannose 6-phosphate <=> D-Fructose 6-phosphate (R00772, EC 5.3.1.8). Catalysed by mannose-1-phosphate guanylyltransferase / mannose-6-phosphate isomerase: xanB (pbN1_07460).
(2) D-Mannose 6-phosphate <=> D-Mannose 1-phosphate (R01818, EC 5.4.2.8). Catalysed by phosphomannomutase / phosphoglucomutase: pgm.
(3) D-Mannose 1-phosphate <=> GDP-mannose. GTP + D-Mannose 1-phosphate <=> Diphosphate + GDP-mannose (R00885, EC 2.7.7.13). Catalysed by mannose-1-phosphate guanylyltransferase / mannose-6-phosphate isomerase: xanB.

[GDP-6-deoxy-Tal biosynthesis, GDP-Man => GDP-6-deoxy-Tal (module M01019, complete in this genome)]
(1) GDP-mannose <=> GDP-4-dehydro-6-deoxy-D-mannose. GDP-mannose <=> GDP-4-dehydro-6-deoxy-D-mannose + H2O (R00888, EC 4.2.1.47). Catalysed by GDPmannose 4,6-dehydratase: gmd (pbN1_26680).
(2) GDP-4-dehydro-6-deoxy-D-mannose <=> GDP-6-deoxy-D-talose. GDP-6-deoxy-D-talose + NAD+ <=> GDP-4-dehydro-6-deoxy-D-mannose + NADH + H+ (R03396, EC 1.1.1.135). Catalysed by GDP-6-deoxy-D-talose 4-dehydrogenase: pbN1_26690. Alternatively: GDP-6-deoxy-D-talose + NADP+ <=> GDP-4-dehydro-6-deoxy-D-mannose + NADPH + H+ (R03398, EC 1.1.1.135). Catalysed by GDP-6-deoxy-D-talose 4-dehydrogenase: pbN1_26690.

[Cysteine biosynthesis, serine => cysteine (module M00021, complete in this genome)]
(1) L-Serine <=> O-Acetyl-L-serine. L-Serine + Acetyl-CoA <=> O-Acetyl-L-serine + CoA (R00586, EC 2.3.1.30). Catalysed by serine O-acetyltransferase: pbN1_39390.
(2) O-Acetyl-L-serine + Hydrogen sulfide <=> L-Cysteine. O-Acetyl-L-serine + Hydrogen sulfide <=> L-Cysteine + Acetate (R00897, EC 2.5.1.47). Catalysed by cysteine synthase: cysK (pbN1_07670).

[C10-C20 isoprenoid biosynthesis, bacteria (module M00364, complete in this genome)]
(1) Dimethylallyl diphosphate + Isopentenyl diphosphate <=> Geranyl diphosphate. Dimethylallyl diphosphate + Isopentenyl diphosphate <=> Diphosphate + Geranyl diphosphate (R01658, EC 2.5.1.1). Catalysed by farnesyl diphosphate synthase: pbN1_28800.
(2) Geranyl diphosphate + Isopentenyl diphosphate <=> trans,trans-Farnesyl diphosphate. Geranyl diphosphate + Isopentenyl diphosphate <=> Diphosphate + trans,trans-Farnesyl diphosphate (R02003, EC 2.5.1.10). Catalysed by farnesyl diphosphate synthase: pbN1_28800.
(3) trans,trans-Farnesyl diphosphate + Isopentenyl diphosphate <=> Geranylgeranyl diphosphate. Reaction R02061. No gene is listed for this step.

[Glutathione biosynthesis, glutamate => glutathione (module M00118, complete in this genome)]
(1) L-Glutamate <=> gamma-L-Glutamyl-L-cysteine. ATP + L-Glutamate + L-Cysteine <=> ADP + Orthophosphate + gamma-L-Glutamyl-L-cysteine (R00894, EC 6.3.2.2). Catalysed by glutamate---cysteine ligase: gshA (pbN1_20930); glutamate---cysteine ligase / carboxylate-amine ligase: pbN1_34340.
(2) gamma-L-Glutamyl-L-cysteine <=> Glutathione. ATP + gamma-L-Glutamyl-L-cysteine + Glycine <=> ADP + Orthophosphate + Glutathione (R00497, EC 6.3.2.3). Catalysed by glutathione synthase: gshB (pbN1_20940).

[Phosphate acetyltransferase-acetate kinase pathway, acetyl-CoA => acetate (module M00579, complete in this genome)]
(1) Acetyl-CoA <=> Acetyl phosphate. Acetyl-CoA + Orthophosphate <=> CoA + Acetyl phosphate (R00230, EC 2.3.1.8). Catalysed by phosphate acetyltransferase: pbN1_14520.
(2) Acetyl phosphate <=> Acetate. ATP + Acetate <=> ADP + Acetyl phosphate (R00315, EC 2.7.2.1). Catalysed by acetate kinase: ackA (pbN1_14530).

[CAM (Crassulacean acid metabolism), light (module M00169, complete in this genome)]
(1) (S)-Malate <=> Pyruvate + CO2. (S)-Malate + NADP+ <=> Pyruvate + CO2 + NADPH + H+ (R00216, EC 1.1.1.40). Catalysed by malate dehydrogenase (oxaloacetate-decarboxylating)(NADP+): maeB1 (pbN1_12360), maeB2 (pbN1_29230).
(2) Pyruvate <=> Phosphoenolpyruvate. ATP + Pyruvate + Orthophosphate <=> AMP + Phosphoenolpyruvate + Diphosphate (R00206, EC 2.7.9.1). Catalysed by pyruvate, orthophosphate dikinase: pbN1_04000.

[Proline degradation, proline => glutamate (module M00970, complete in this genome)]
(1) L-Proline <=> (S)-1-Pyrroline-5-carboxylate. L-Proline + Quinone <=> (S)-1-Pyrroline-5-carboxylate + Hydroquinone (R01253, EC 1.5.5.2). Catalysed by RHH-type transcriptional regulator, proline utilization regulon repressor / proline dehydrogenase / delta 1-pyrroline-5-carboxylate dehydrogenase: putA (pbN1_31340).
(2) (S)-1-Pyrroline-5-carboxylate <=> L-Glutamate 5-semialdehyde. L-Glutamate 5-semialdehyde <=> (S)-1-Pyrroline-5-carboxylate + H2O (R03314). Non-enzymatic.
(3) L-Glutamate 5-semialdehyde <=> L-Glutamate. L-Glutamate 5-semialdehyde + NADP+ + H2O <=> L-Glutamate + NADPH + H+ (R13148, EC 1.2.1.88). Catalysed by RHH-type transcriptional regulator, proline utilization regulon repressor / proline dehydrogenase / delta 1-pyrroline-5-carboxylate dehydrogenase: putA.

[UDP-GlcA/GalA biosynthesis, UDP-Glc => UDP-GlcA => UDP-GalA (module M00999, complete in this genome)]
(1) UDP-glucose <=> UDP-glucuronate. UDP-glucose + H2O + 2 NAD+ <=> UDP-glucuronate + 2 NADH + 2 H+ (R00286, EC 1.1.1.22). Catalysed by UDPglucose 6-dehydrogenase: udg (pbN1_29540).
(2) UDP-glucuronate <=> UDP-D-galacturonate (R01385, EC 5.1.3.6). Catalysed by UDP-glucuronate 4-epimerase: pbN1_26180.

[Reductive citrate cycle (Arnon-Buchanan cycle) (module M00173, partly present)]
(1) Acetyl-CoA <=> Pyruvate. Reaction R01196 (pbN1_02360, korA1, korA2, korA3, korB1, korB2, korB3), as in the alternative to steps 1-3 of module M00307.
(2) Pyruvate <=> Phosphoenolpyruvate. ATP + Pyruvate + H2O <=> AMP + Phosphoenolpyruvate + Orthophosphate (R00199, EC 2.7.9.2). Catalysed by pyruvate, water dikinase: pps (pbN1_01330). Alternatively: Reaction R00206 (pbN1_04000), as in step 2 of module M00169.
(3) Phosphoenolpyruvate <=> Oxaloacetate. Orthophosphate + Oxaloacetate <=> H2O + Phosphoenolpyruvate + CO2 (R00345, EC 4.1.1.31). Catalysed by phosphoenolpyruvate carboxylase: ppc (pbN1_10470).
(4) Oxaloacetate <=> (S)-Malate. Reaction R00342 (mdh), as in step 10 of module M00009.
(5) (S)-Malate <=> Fumarate. Reaction R01082 (fumA, fumC), as in step 9 of module M00009.
(6) Fumarate <=> Succinate. Reaction R02164 (sdhA, sdhB1, sdhB2, sdhC1, sdhC2, sdhD, sdhD2), as in step 8 of module M00009.
(7) Succinate <=> Succinyl-CoA. Reaction R00405 (sucD, sucC), as in step 7 of module M00009.
(8) Succinyl-CoA <=> 2-Oxoglutarate. Reaction R01197 (pbN1_02360, korA1, korA2, korA3, korB1, korB2, korB3), as in the alternative to steps 4-5 of module M00009.
(9) 2-Oxoglutarate <=> Isocitrate. Reaction R00267 (icd1, icd2), as in step 3 of module M00009.
(10) Isocitrate <=> cis-Aconitate. Reaction R01900 (acnB, acnA), as in step 2 of module M00009.
(11) cis-Aconitate <=> Citrate. Reaction R01325 (acnB, acnA), as in step 2 of module M00009.
(12) Citrate <=> (3S)-Citryl-CoA. Reaction R01322. No gene is listed for this step.
(13) (3S)-Citryl-CoA <=> Oxaloacetate + Acetyl-CoA. Reaction R00354. No gene is listed for this step.

[Reductive pentose phosphate cycle (Calvin cycle) (module M00165, partly present)]
(1) CO2 + D-Ribulose 1,5-bisphosphate <=> 3-Phospho-D-glycerate. Reaction R00024. No gene is listed for this step.
(2) 3-Phospho-D-glycerate <=> 3-Phospho-D-glyceroyl phosphate. Reaction R01512 (pgK), as in step 7 of module M00001.
(3) 3-Phospho-D-glyceroyl phosphate <=> D-Glyceraldehyde 3-phosphate. Reaction R01061 (gapA), as in step 6 of module M00001.
(4) D-Glyceraldehyde 3-phosphate <=> Glycerone phosphate. Reaction R01015 (tpiA), as in step 5 of module M00001.
(5) D-Glyceraldehyde 3-phosphate + Glycerone phosphate <=> D-Fructose 1,6-bisphosphate. Reaction R01068 (fbaA), as in step 4 of module M00001.
(6) D-Fructose 1,6-bisphosphate <=> D-Fructose 6-phosphate. Reaction R00762 (fbp), as in step 8 of module M00003.
(7) D-Fructose 6-phosphate + D-Glyceraldehyde 3-phosphate <=> D-Erythrose 4-phosphate + D-Xylulose 5-phosphate. Reaction R01067 (tkt), as in step 1 of module M00007.
(8) D-Erythrose 4-phosphate + Glycerone phosphate <=> Sedoheptulose 1,7-bisphosphate. Sedoheptulose 1,7-bisphosphate <=> Glycerone phosphate + D-Erythrose 4-phosphate (R01829, EC 4.1.2.13). Catalysed by fructose-bisphosphate aldolase, class II: fbaA.
(9) From the product of step 7: D-Erythrose 4-phosphate + D-Fructose 6-phosphate <=> Sedoheptulose 7-phosphate + D-Glyceraldehyde 3-phosphate. Reaction R08575 (tal), as in step 2 of module M00007.
(10) From the product of step 8: Sedoheptulose 1,7-bisphosphate <=> Sedoheptulose 7-phosphate. Reaction R01845. No gene is listed for this step.
(11) Sedoheptulose 7-phosphate + D-Glyceraldehyde 3-phosphate <=> D-Ribose 5-phosphate + D-Xylulose 5-phosphate. Reaction R01641 (tkt), as in step 3 of module M00007.
(12) D-Ribose 5-phosphate <=> D-Ribulose 5-phosphate. Reaction R01056 (rpiA), as in step 5 of module M00007.
(13) From the product of step 11: D-Xylulose 5-phosphate <=> D-Ribulose 5-phosphate. Reaction R01529 (rpe), as in step 4 of module M00007.
(14) D-Ribulose 5-phosphate <=> D-Ribulose 1,5-bisphosphate. ATP + D-Ribulose 5-phosphate <=> ADP + D-Ribulose 1,5-bisphosphate (R01523, EC 2.7.1.19). Catalysed by phosphoribulokinase: cbbP (pbN1_09930).

[Cobalamin biosynthesis, anaerobic, uroporphyrinogen III => sirohydrochlorin => cobyrinate a,c-diamide (module M00924, partly present)]
(1) Uroporphyrinogen III <=> Precorrin 2. 2 S-Adenosyl-L-methionine + Uroporphyrinogen III <=> 2 S-Adenosyl-L-homocysteine + Precorrin 2 (R03194, EC 2.1.1.107). Catalysed by uroporphyrin-III C-methyltransferase: pbN1_10780, cobA1 (pbN1_24700), cobA2 (pbN1_29620); uroporphyrin-III C-methyltransferase: hemX (pbN1_10440).
(2) Precorrin 2 <=> Sirohydrochlorin. Reaction R03947. No gene is listed for this step.
(3) Sirohydrochlorin <=> Cobalt-sirohydrochlorin. Sirohydrochlorin + Cobalt ion <=> Cobalt-sirohydrochlorin + 2 H+ (R05807, EC 4.99.1.3). Catalysed by sirohydrochlorin cobaltochelatase: cbiX1 (pbN1_13950), cbiX2 (pbN1_23720).
(4) Cobalt-sirohydrochlorin <=> Cobalt-factor III. Cobalt-sirohydrochlorin + S-Adenosyl-L-methionine <=> Cobalt-factor III + S-Adenosyl-L-homocysteine (R05808, EC 2.1.1.151). Catalysed by precorrin-2/cobalt-factor-2 C20-methyltransferase: cobI (pbN1_13910).
(5) Cobalt-factor III <=> Cobalt-precorrin 4. S-Adenosyl-L-methionine + Cobalt-factor III + Reduced acceptor <=> S-Adenosyl-L-homocysteine + Cobalt-precorrin 4 + Acceptor (R11580, EC 2.1.1.272). Catalysed by precorrin-3B C17-methyltransferase / cobalt-factor III methyltransferase: cobJ (pbN1_13880).
(6) Cobalt-precorrin 4 <=> Cobalt-precorrin 5A. Cobalt-precorrin 4 + S-Adenosyl-L-methionine <=> Cobalt-precorrin 5A + S-Adenosyl-L-homocysteine (R05810, EC 2.1.1.271). Catalysed by precorrin-4/cobalt-precorrin-4 C11-methyltransferase: cobM (pbN1_13960).
(7) Cobalt-precorrin 5A <=> Cobalt-precorrin 5B. Cobalt-precorrin 5A + H2O <=> Cobalt-precorrin 5B + Acetaldehyde (R07772, EC 3.7.1.12). Catalysed by cobalt-precorrin 5A hydrolase: pbN1_13890, cbiG (pbN1_13900).
(8) Cobalt-precorrin 5B <=> Cobalt-precorrin 6. Cobalt-precorrin 5B + S-Adenosyl-L-methionine <=> Cobalt-precorrin 6 + S-Adenosyl-L-homocysteine (R07773, EC 2.1.1.195). Catalysed by cobalt-precorrin-5B (C1)-methyltransferase: cbiD (pbN1_13930).
(9) Cobalt-precorrin 6 <=> Cobalt-dihydro-precorrin 6. Reaction R05812. No gene is listed for this step.
(10) Cobalt-dihydro-precorrin 6 <=> Cobalt-precorrin 7. Cobalt-dihydro-precorrin 6 + S-Adenosyl-L-methionine <=> Cobalt-precorrin 7 + S-Adenosyl-L-homocysteine + CO2 (R07774, EC 2.1.1.196). Catalysed by precorrin-6B C5,15-methyltransferase / cobalt-precorrin-6B C5,C15-methyltransferase: cbiT (pbN1_13920).
(11) Cobalt-precorrin 7 <=> Cobalt-precorrin 8. Cobalt-precorrin 7 + S-Adenosyl-L-methionine <=> Cobalt-precorrin 8 + S-Adenosyl-L-homocysteine (R07775, EC 2.1.1.289). Catalysed by precorrin-6B C5,15-methyltransferase / cobalt-precorrin-6B C5,C15-methyltransferase: cbiT.
(12) Cobalt-precorrin 8 <=> Cobyrinate (R05814, EC 5.4.99.60). Catalysed by precorrin-8X/cobalt-precorrin-8 methylmutase: cbiC (pbN1_13940).
(13) Cobyrinate <=> Cob(II)yrinate a,c diamide. Cobyrinate + 2 L-Glutamine + 2 ATP + 2 H2O <=> Cob(II)yrinate a,c diamide + 2 L-Glutamate + 2 ADP + 2 Orthophosphate (R05815, EC 6.3.5.11). Catalysed by cobyrinic acid a,c-diamide synthase: cobB (pbN1_13840).

[KDO2-lipid A biosynthesis, Raetz pathway, LpxL-LpxM type (module M00060, partly present)]
(1) UDP-N-acetyl-alpha-D-glucosamine <=> UDP-3-O-(3-hydroxytetradecanoyl)-N-acetylglucosamine. (3R)-3-Hydroxytetradecanoyl-[acyl-carrier protein] + UDP-N-acetyl-alpha-D-glucosamine <=> Acyl-carrier protein + UDP-3-O-(3-hydroxytetradecanoyl)-N-acetylglucosamine (R04567, EC 2.3.1.129). Catalysed by UDP-N-acetylglucosamine acyltransferase: ipxA (pbN1_36030).
(2) UDP-3-O-(3-hydroxytetradecanoyl)-N-acetylglucosamine <=> UDP-3-O-(3-hydroxytetradecanoyl)-D-glucosamine. UDP-3-O-(3-hydroxytetradecanoyl)-N-acetylglucosamine + H2O <=> UDP-3-O-(3-hydroxytetradecanoyl)-D-glucosamine + Acetate (R04587, EC 3.5.1.108). Catalysed by UDP-3-O-[3-hydroxymyristoyl] N-acetylglucosamine deacetylase: lpxC (pbN1_27060).
(3) UDP-3-O-(3-hydroxytetradecanoyl)-D-glucosamine <=> UDP-2,3-bis(3-hydroxytetradecanoyl)glucosamine. UDP-3-O-(3-hydroxytetradecanoyl)-D-glucosamine + (3R)-3-Hydroxytetradecanoyl-[acyl-carrier protein] <=> UDP-2,3-bis(3-hydroxytetradecanoyl)glucosamine + Acyl-carrier protein (R04550, EC 2.3.1.191). Catalysed by UDP-3-O-[3-hydroxymyristoyl] glucosamine N-acyltransferase: lpxD (pbN1_36010).
(4) UDP-2,3-bis(3-hydroxytetradecanoyl)glucosamine <=> Lipid X. UDP-2,3-bis(3-hydroxytetradecanoyl)glucosamine + H2O <=> UMP + Lipid X (R04549, EC 3.6.1.54). Catalysed by UDP-2,3-diacylglucosamine hydrolase: lpxH (pbN1_07060).
(5) UDP-2,3-bis(3-hydroxytetradecanoyl)glucosamine + Lipid X <=> Lipid A disaccharide. UDP-2,3-bis(3-hydroxytetradecanoyl)glucosamine + Lipid X <=> UDP + Lipid A disaccharide (R04606, EC 2.4.1.182). Catalysed by lipid-A-disaccharide synthase: lpxB (pbN1_36040).
(6) Lipid A disaccharide <=> 2,3,2'3'-Tetrakis(3-hydroxytetradecanoyl)-D-glucosaminyl-1,6-beta-D-glucosamine 1,4'-bisphosphate. ATP + Lipid A disaccharide <=> ADP + 2,3,2'3'-Tetrakis(3-hydroxytetradecanoyl)-D-glucosaminyl-1,6-beta-D-glucosamine 1,4'-bisphosphate (R04657, EC 2.7.1.130). Catalysed by tetraacyldisaccharide 4'-kinase: lpxK (pbN1_05330).
(7) 2,3,2'3'-Tetrakis(3-hydroxytetradecanoyl)-D-glucosaminyl-1,6-beta-D-glucosamine 1,4'-bisphosphate <=> 3-Deoxy-D-manno-octulosonyl-lipid IV(A). 2,3,2'3'-Tetrakis(3-hydroxytetradecanoyl)-D-glucosaminyl-1,6-beta-D-glucosamine 1,4'-bisphosphate + CMP-3-deoxy-D-manno-octulosonate <=> 3-Deoxy-D-manno-octulosonyl-lipid IV(A) + CMP (R04658, EC 2.4.99.12). Catalysed by 3-deoxy-D-manno-octulosonic-acid transferase: waaA (pbN1_26170).
(8) 3-Deoxy-D-manno-octulosonyl-lipid IV(A) <=> KDO2-lipid IVA. 3-Deoxy-D-manno-octulosonyl-lipid IV(A) + CMP-3-deoxy-D-manno-octulosonate <=> KDO2-lipid IVA + CMP (R05074, EC 2.4.99.13). Catalysed by 3-deoxy-D-manno-octulosonic-acid transferase: waaA.
(9) KDO2-lipid IVA <=> Lauroyl-KDO2-lipid IV(A). Dodecanoyl-[acyl-carrier protein] + KDO2-lipid IVA <=> Lauroyl-KDO2-lipid IV(A) + Acyl-carrier protein (R05146, EC 2.3.1.241). Catalysed by Kdo2-lipid IVA lauroyltransferase/acyltransferase: pbN1_24170, htrB (pbN1_24180).
(10) Lauroyl-KDO2-lipid IV(A) <=> KDO2-lipid A. Reaction R05075. No gene is listed for this step.

[Riboflavin biosynthesis, plants and bacteria, GTP => riboflavin/FMN/FAD (module M00125, partly present)]
(1) GTP <=> 2,5-Diamino-6-(5-phospho-D-ribosylamino)pyrimidin-4(3H)-one. GTP + 4 H2O <=> Formate + 2,5-Diamino-6-(5-phospho-D-ribosylamino)pyrimidin-4(3H)-one + 2 Orthophosphate (R00425, EC 3.5.4.25). Catalysed by GTP cyclohydrolase II: ribA (pbN1_18950); 3,4-dihydroxy 2-butanone 4-phosphate synthase / GTP cyclohydrolase II: ribAB (pbN1_00450), ribB (pbN1_21750).
(2) 2,5-Diamino-6-(5-phospho-D-ribosylamino)pyrimidin-4(3H)-one <=> 5-Amino-6-(5'-phosphoribosylamino)uracil. 2,5-Diamino-6-(5-phospho-D-ribosylamino)pyrimidin-4(3H)-one + H2O <=> 5-Amino-6-(5'-phosphoribosylamino)uracil + Ammonia (R03459, EC 3.5.4.26). Catalysed by diaminohydroxyphosphoribosylaminopyrimidine deaminase / 5-amino-6-(5-phosphoribosylamino)uracil reductase: ribD (pbN1_09630).
(3) 5-Amino-6-(5'-phosphoribosylamino)uracil <=> 5-Amino-6-(5'-phospho-D-ribitylamino)uracil. 5-Amino-6-(5'-phospho-D-ribitylamino)uracil + NADP+ <=> 5-Amino-6-(5'-phosphoribosylamino)uracil + NADPH + H+ (R03458, EC 1.1.1.193). Catalysed by diaminohydroxyphosphoribosylaminopyrimidine deaminase / 5-amino-6-(5-phosphoribosylamino)uracil reductase: ribD.
(4) 5-Amino-6-(5'-phospho-D-ribitylamino)uracil <=> 5-Amino-6-(1-D-ribitylamino)uracil. Reaction R07280. No gene is listed for this step.
(5) New starting compound: D-Ribulose 5-phosphate <=> L-3,4-Dihydroxybutan-2-one 4-phosphate. D-Ribulose 5-phosphate <=> L-3,4-Dihydroxybutan-2-one 4-phosphate + Formate (R07281, EC 4.1.99.12). Catalysed by 3,4-dihydroxy 2-butanone 4-phosphate synthase / GTP cyclohydrolase II: ribAB, ribB.
(6) 5-Amino-6-(1-D-ribitylamino)uracil + L-3,4-Dihydroxybutan-2-one 4-phosphate <=> 6,7-Dimethyl-8-(D-ribityl)lumazine. 5-Amino-6-(1-D-ribitylamino)uracil + L-3,4-Dihydroxybutan-2-one 4-phosphate <=> 6,7-Dimethyl-8-(D-ribityl)lumazine + 2 H2O + Orthophosphate (R04457, EC 2.5.1.78). Catalysed by 6,7-dimethyl-8-ribityllumazine synthase: ribH (pbN1_21740).
(7) 6,7-Dimethyl-8-(D-ribityl)lumazine <=> Riboflavin. 2 6,7-Dimethyl-8-(D-ribityl)lumazine <=> Riboflavin + 5-Amino-6-(1-D-ribitylamino)uracil (R00066, EC 2.5.1.9). Catalysed by riboflavin synthase: ribE (pbN1_21760).
(8) Riboflavin <=> FMN. ATP + Riboflavin <=> ADP + FMN (R00549, EC 2.7.1.26). Catalysed by riboflavin kinase / FMN adenylyltransferase: ribF (pbN1_28870).
(9) FMN <=> FAD. ATP + FMN <=> Diphosphate + FAD (R00161, EC 2.7.7.2). Catalysed by riboflavin kinase / FMN adenylyltransferase: ribF.

[Deoxyribonucleotide biosynthesis, ADP/GDP/CDP/UDP => dATP/dGTP/dCTP/dUTP (module M00053, partly present)]
(1) ADP <=> dADP. dADP + Thioredoxin disulfide + H2O <=> Thioredoxin + ADP (R02017, EC 1.17.4.1). Catalysed by ribonucleoside-diphosphate reductase alpha chain: nrdZ (pbN1_06600).
(2) dADP <=> dATP. ATP + dADP <=> ADP + dATP (R01137, EC 2.7.4.6). Catalysed by nucleoside-diphosphate kinase: ndk.
(3) New starting compound: GDP <=> dGDP. dGDP + Thioredoxin disulfide + H2O <=> GDP + Thioredoxin (R02019, EC 1.17.4.1). Catalysed by ribonucleoside-diphosphate reductase alpha chain: nrdZ.
(4) dGDP <=> dGTP. ATP + dGDP <=> ADP + dGTP (R01857, EC 2.7.4.6). Catalysed by nucleoside-diphosphate kinase: ndk.
(5) New starting compound: CDP <=> dCDP. dCDP + Thioredoxin disulfide + H2O <=> Thioredoxin + CDP (R02024, EC 1.17.4.1). Catalysed by ribonucleoside-diphosphate reductase alpha chain: nrdZ.
(6) dCDP <=> dCTP. ATP + dCDP <=> ADP + dCTP (R02326, EC 2.7.4.6). Catalysed by nucleoside-diphosphate kinase: ndk.
(7) New starting compound: UDP <=> dUDP. dUDP + Thioredoxin disulfide + H2O <=> Thioredoxin + UDP (R02018, EC 1.17.4.1). Catalysed by ribonucleoside-diphosphate reductase alpha chain: nrdZ.
(8) dUDP <=> dUTP. ATP + dUDP <=> ADP + dUTP (R02331, EC 2.7.4.6). Catalysed by nucleoside-diphosphate kinase: ndk.

[Methionine biosynthesis, aspartate => homoserine => methionine (module M00017, partly present)]
(1) L-Aspartate <=> 4-Phospho-L-aspartate. Reaction R00480 (lysC), as in step 1 of module M00016.
(2) 4-Phospho-L-aspartate <=> L-Aspartate 4-semialdehyde. Reaction R02291 (asd), as in step 2 of module M00016.
(3) L-Aspartate 4-semialdehyde <=> L-Homoserine. Reaction R01773 (hom), as in step 3 of module M00018. Alternatively: Reaction R01775 (hom), as in step 3 of module M00018.
(4) L-Homoserine <=> O-Succinyl-L-homoserine. Succinyl-CoA + L-Homoserine <=> CoA + O-Succinyl-L-homoserine (R01777, EC 2.3.1.46). Catalysed by homoserine O-acetyltransferase/O-succinyltransferase: metXS (pbN1_17580).
(5) O-Succinyl-L-homoserine <=> L-Cystathionine. Reaction R03260. No gene is listed for this step.
(6) From the product of step 3: L-Homoserine <=> O-Phospho-L-homoserine. Reaction R01771 (pbN1_21030, thrB), as in step 4 of module M00018.
(7) O-Phospho-L-homoserine <=> L-Cystathionine. Reaction R13363. No gene is listed for this step.
(8) L-Cystathionine <=> L-Homocysteine. L-Cystathionine + H2O <=> L-Homocysteine + Ammonia + Pyruvate (R01286, EC 4.4.1.13). Catalysed by cysteine-S-conjugate beta-lyase: pbN1_23680.
(9) L-Homocysteine <=> L-Methionine. 5-Methyltetrahydrofolate + L-Homocysteine <=> Tetrahydrofolate + L-Methionine (R00946, EC 2.1.1.13). Catalysed by 5-methyltetrahydrofolate--homocysteine methyltransferase: metH (pbN1_19460).

[Biphenyl degradation, biphenyl => 2-oxopent-4-enoate + benzoate (module M00543, partly present)]
(1) Biphenyl <=> cis-2,3-Dihydro-2,3-dihydroxybiphenyl. Biphenyl + Oxygen + NADH + H+ <=> cis-2,3-Dihydro-2,3-dihydroxybiphenyl + NAD+ (R05263, EC 1.14.12.18). Catalysed by biphenyl 2,3-dioxygenase subunit alpha: pbN1_20470; biphenyl 2,3-dioxygenase ferredoxin component: pbN1_20500. Alternatively: Biphenyl + Oxygen + NADPH + H+ <=> cis-2,3-Dihydro-2,3-dihydroxybiphenyl + NADP+ (R05264, EC 1.14.12.18). Catalysed by biphenyl 2,3-dioxygenase subunit alpha: pbN1_20470; biphenyl 2,3-dioxygenase ferredoxin component: pbN1_20500.
(2) cis-2,3-Dihydro-2,3-dihydroxybiphenyl <=> Biphenyl-2,3-diol. cis-2,3-Dihydro-2,3-dihydroxybiphenyl + NAD+ <=> Biphenyl-2,3-diol + NADH + H+ (R05239, EC 1.3.1.56). Catalysed by cis-2,3-dihydrobiphenyl-2,3-diol dehydrogenase: bphB (pbN1_20540).
(3) Biphenyl-2,3-diol <=> 2-Hydroxy-6-oxo-6-phenylhexa-2,4-dienoate. Biphenyl-2,3-diol + Oxygen <=> 2-Hydroxy-6-oxo-6-phenylhexa-2,4-dienoate (R03462, EC 1.13.11.39). Catalysed by biphenyl-2,3-diol 1,2-dioxygenase: bphC (pbN1_20550).
(4) 2-Hydroxy-6-oxo-6-phenylhexa-2,4-dienoate <=> 2-Hydroxy-2,4-pentadienoate + Benzoate. Reaction R02606. No gene is listed for this step.
(5) New starting compound: 4-Chlorobiphenyl <=> cis-2,3-Dihydro-2,3-dihydroxy-4'-chlorobiphenyl. 4-Chlorobiphenyl + Oxygen + NADH + H+ <=> cis-2,3-Dihydro-2,3-dihydroxy-4'-chlorobiphenyl + NAD+ (R05261, EC 1.14.12.18). Catalysed by biphenyl 2,3-dioxygenase subunit alpha: pbN1_20470; biphenyl 2,3-dioxygenase ferredoxin component: pbN1_20500. Alternatively: 4-Chlorobiphenyl + Oxygen + NADPH + H+ <=> cis-2,3-Dihydro-2,3-dihydroxy-4'-chlorobiphenyl + NADP+ (R05262, EC 1.14.12.18). Catalysed by biphenyl 2,3-dioxygenase subunit alpha: pbN1_20470; biphenyl 2,3-dioxygenase ferredoxin component: pbN1_20500.
(6) cis-2,3-Dihydro-2,3-dihydroxy-4'-chlorobiphenyl <=> 2,3-Dihydroxy-4'-chlorobiphenyl. cis-2,3-Dihydro-2,3-dihydroxy-4'-chlorobiphenyl + NAD+ <=> 2,3-Dihydroxy-4'-chlorobiphenyl + NADH + H+ (R05241, EC 1.3.1.56). Catalysed by cis-2,3-dihydrobiphenyl-2,3-diol dehydrogenase: bphB.
(7) 2,3-Dihydroxy-4'-chlorobiphenyl <=> 2-Hydroxy-6-oxo-6-(4'-chlorophenyl)-hexa-2,4-dienoate. 2,3-Dihydroxy-4'-chlorobiphenyl + Oxygen <=> 2-Hydroxy-6-oxo-6-(4'-chlorophenyl)-hexa-2,4-dienoate (R05245, EC 1.13.11.39). Catalysed by biphenyl-2,3-diol 1,2-dioxygenase: bphC.
(8) 2-Hydroxy-6-oxo-6-(4'-chlorophenyl)-hexa-2,4-dienoate <=> 2-Hydroxy-2,4-pentadienoate + 4-Chlorobenzoate. Reaction R05359. No gene is listed for this step.

[Catechol meta-cleavage, catechol => acetyl-CoA / 4-methylcatechol => propanoyl-CoA (module M00569, partly present)]
(1) Catechol <=> 2-Hydroxymuconate semialdehyde. Reaction R00816. No gene is listed for this step.
(2) 2-Hydroxymuconate semialdehyde <=> 2-Hydroxymuconate. Reaction R02762. No gene is listed for this step.
(3) 2-Hydroxymuconate <=> gamma-Oxalocrotonate. Reaction R03966. No gene is listed for this step.
(4) gamma-Oxalocrotonate <=> 2-Hydroxy-2,4-pentadienoate. Reaction R02602. No gene is listed for this step.
Alternative to steps 2-4: 2-Hydroxymuconate semialdehyde <=> 2-Hydroxy-2,4-pentadienoate. 2-Hydroxy-2,4-pentadienoate + Formate <=> 2-Hydroxymuconate semialdehyde + H2O (R02604, EC 3.7.1.9). Catalysed by 2-hydroxymuconate-semialdehyde hydrolase: pbN1_20610.
(5) 2-Hydroxy-2,4-pentadienoate <=> 4-Hydroxy-2-oxopentanoate. 2-Hydroxy-2,4-pentadienoate + H2O <=> 4-Hydroxy-2-oxopentanoate (R02601, EC 4.2.1.80). Catalysed by 2-oxopent-4-enoate/cis-2-oxohex-4-enoate hydratase: mhpD (pbN1_20560).
(6) 4-Hydroxy-2-oxopentanoate <=> Pyruvate + Acetaldehyde. Acetaldehyde + Pyruvate <=> 4-Hydroxy-2-oxopentanoate (R00750, EC 4.1.3.39). Catalysed by 4-hydroxy-2-oxovalerate/4-hydroxy-2-oxohexanoate aldolase: mhpE (pbN1_20580).
(7) Acetaldehyde <=> Acetyl-CoA. Acetaldehyde + CoA + NAD+ <=> Acetyl-CoA + NADH + H+ (R00228, EC 1.2.1.10). Catalysed by acetaldehyde/propanal dehydrogenase: mhpF (pbN1_20570).
(8) New starting compound: 4-Methylcatechol <=> 2-Hydroxy-5-methyl-cis,cis-muconic semialdehyde. Reaction R05295. No gene is listed for this step.
(9) 2-Hydroxy-5-methyl-cis,cis-muconic semialdehyde <=> 2-Hydroxy-5-methyl-cis,cis-muconate. Reaction R05353. No gene is listed for this step.
(10) 2-Hydroxy-5-methyl-cis,cis-muconate <=> 2-Oxo-5-methyl-cis-muconate. Reaction R05389. No gene is listed for this step.
